46503.2312 (emmamglass/PATHGENN): Biotin metabolism
Organism: Parabacteroides merdae
7 reactions and 7 genes.
The model file names no subsystems; reactions are grouped by the subsystem or pathway that their identifiers have in BiGG, VMH, KEGG or MetaCyc, so a group may be only a fragment of its pathway.
Identifiers like pdi:BDI_1916 are KEGG genes, often of other species, which seem to stand in for this genome's matching genes.

1. Pimelyl-[Acyl-Carrier Protein] Methyl Ester Hydrolase, EC 3.1.1.85
   O-[S-(6-methoxycarbonylhexanoyl)pantetheine-4'-phosphoryl]-L-serine(1-) residue + H2O <-> 7-Hydroxy-7-oxoheptanoyl-[acyl-carrier protein] + Methanol  (cytosol)
   Genes: pdi:BDI_1916

2. S-Adenosyl-L-Methionine:Malonyl-Coa O-Methyltransferase, EC 2.1.1.197
   S-Adenosyl-L-methionine + Malonyl-CoA <-> Malonyl-CoA methyl ester + S-Adenosyl-homocysteine  (cytosol)
   Genes: parc:CI960_14690

3. Biotin:CoA ligase (AMP-forming), EC 6.2.1.11, 6.3.4.10, 6.3.4.11
   BIOT + ATP -> Biotinyl-5-AMP + PPi  (cytosol)
   Genes: pdi:BDI_2563

4. Biotinyl-5'-AMP:apo-[carboxylase] ligase (AMP-forming), EC 6.3.4.10, 6.3.4.11, 6.3.4.15
   Apo-[carboxylase] + Biotinyl-5-AMP <-> AMP + 2 H+ + Holo-[carboxylase]  (cytosol)
   Genes: pdi:BDI_2563

5. 6-Carboxyhexanoyl-Coa:L-Alanine C-Carboxyhexanoyltransferase (Decarboxylating), EC 2.3.1.47
   Pimeloyl-CoA + L-Alanine + H+ <-> 8-Amino-7-oxononanoate + CoA + CO2  (cytosol)
   Genes: parc:CI960_14680 or pdi:BDI_1877

6. 7,8-diaminonanoate transaminase, EC 2.6.1.62
   8-Amino-7-oxononanoate + S-Adenosyl-L-methionine <-> 7-8-Diaminononanoate + S-Adenosyl-4-methylthio-2-oxobutanoate  (cytosol)
   Genes: parc:CI960_14675

7. 7,8-Diaminononanoate:carbon-dioxide cyclo-ligase, EC 6.3.3.3
   ATP + CO2 + 7-8-Diaminononanoate -> Dethiobiotin + ADP + Phosphate + 3 H+  (cytosol)
   Genes: pdi:BDI_1918

Genes: parc:CI960_14675, pdi:BDI_1916, parc:CI960_14690, pdi:BDI_1918, pdi:BDI_2563, parc:CI960_14680, pdi:BDI_1877